KBase model GCF_000022525.1: Phenylalanine, tyrosine and tryptophan biosynthesis
Organism: Neorickettsia risticii str. Illinois
14 reactions and 1 gene.
The model file names no subsystems; reactions are grouped by the subsystem or pathway that their identifiers have in BiGG, VMH, KEGG or MetaCyc, so a group may be only a fragment of its pathway.

1. Phosphoenolpyruvate:D-erythrose-4-phosphate C-(1-carboxyvinyl)transferase (phosphate hydrolysing, 2-carboxy-2-oxoethyl-forming), EC 2.5.1.54, 4.1.2.15
   H2O + Phosphoenolpyruvate + D-Erythrose4-phosphate -> Phosphate + DAHP  (cytosol)

2. 2-Dehydro-3-deoxy-D-arabino-heptonate 7-phosphate phosphate-lyase (cyclyzing), EC 4.2.3.4
   DAHP -> Phosphate + 5-Dehydroquinate  (cytosol)

3. 3-Dehydroquinate hydro-lyase, EC 4.2.1.10
   5-Dehydroquinate -> H2O + 3-Dehydroshikimate  (cytosol)

4. Shikimate:NADP+ 3-oxidoreductase, EC 1.1.1.25, 1.1.1.282
   NADPH + H+ + 3-Dehydroshikimate -> NADP + Shikimate  (cytosol)

5. ATP:shikimate 3-phosphotransferase, EC 2.7.1.71
   ATP + Shikimate -> ADP + H+ + 3-phosphoshikimate  (cytosol)

6. Phosphoenolpyruvate:3-phosphoshikimate 5-O-(1-carboxyvinyl)-transferase, EC 2.5.1.19
   Phosphoenolpyruvate + 3-phosphoshikimate <-> Phosphate + 5-O--1-Carboxyvinyl-3-phosphoshikimate  (cytosol)
   Genes: NRI_RS00745

7. 5-O-(1-Carboxyvinyl)-3-phosphoshikimate phosphate-lyase (chorismate-forming), EC 4.2.3.5
   5-O--1-Carboxyvinyl-3-phosphoshikimate -> Phosphate + Chorismate  (cytosol)

8. Chorismate pyruvatemutase, EC 5.4.99.5
   Chorismate -> Prephenate  (cytosol)

9. Prephenate:NADP+ oxidoreductase(decarboxylating), EC 1.3.1.13
   NADP + Prephenate -> NADPH + CO2 + p-hydroxyphenylpyruvate  (cytosol)

10. prephenate hydro-lyase (decarboxylating; phenylpyruvate-forming), EC 4.2.1.51, 4.2.1.91
   H+ + Prephenate -> H2O + CO2 + Phenylpyruvate  (cytosol)

11. 3-Dehydroshikimate hydro-lyase, EC 4.2.1.118
   3-Dehydroshikimate -> H2O + Protocatechuate  (cytosol)

12. N-(5-Phospho-D-ribosyl)anthranilate:pyrophosphate phosphoribosyl-transferase, EC 2.4.2.18
   Anthranilate + PRPP -> PPi + H+ + N-5-phosphoribosyl-anthranilate  (cytosol)

13. N-(5-Phospho-beta-D-ribosyl)anthranilate ketol-isomerase, EC 5.3.1.24
   N-5-phosphoribosyl-anthranilate -> 1-(2-carboxyphenylamino)-1-deoxyribulose 5-phosphate  (cytosol)

14. 1-(2-Carboxyphenylamino)-1-deoxy-D-ribulose-5-phosphate carboxy-lyase(cyclizing), EC 4.1.1.48
   H+ + 1-(2-carboxyphenylamino)-1-deoxyribulose 5-phosphate -> H2O + CO2 + Indoleglycerol phosphate  (cytosol)